# Bacterial secretion system - Nitratidesulfovibrio vulgaris DP4
KEGG pathway dvl03070
Organism: Nitratidesulfovibrio vulgaris DP4 (Prokaryotes > Bacteria > Thermodesulfobacteriota > Nitratidesulfovibrio)
Derived from the reference map by orthology, which does not show that the pathway is active here.
Class: Environmental Information Processing > Membrane transport

[Genes]
- Dvul_0283: outer membrane efflux protein [K12340]
- Dvul_2994: type III secretion system needle protein [K03221]
- Dvul_2997: type III secretion outer membrane pore, YscC/HrcC family [K03219]
- Dvul_3004: type III secretion outer membrane protein PopN [K04058]
- Dvul_2991: type III secretion apparatus lipoprotein, YscJ/HrcJ family [K03222]
- Dvul_2984: Yop virulence translocation R [K03226]
- Dvul_3009: type III secretion protein, HrpO family [K03227]
- Dvul_3010: type III secretion protein SpaR/YscT/HrcT [K03228]
- Dvul_3011: type III secretion protein, YscU/HrpY family [K03229]
- Dvul_3008: type III secretion protein, HrcV family [K03230]
- Dvul_2988: type III secretion system ATPase, FliI/YscN [K03224; EC 7.4.2.8]
- Dvul_2985: type III secretion system apparatus protein YscQ/HrcQ [K03225]
- Dvul_2989: type III secretion apparatus protein, HrpE/YscL family [K03223]
- Dvul_1341: protein-export membrane protein SecD [K03072]
- Dvul_1342: protein translocase subunit secF [K03074]
- Dvul_0445: protein translocase subunit secE/sec61 gamma [K03073]
- Dvul_1411: protein translocase subunit secG [K03075]
- Dvul_1745: protein translocase subunit secY/sec61 alpha [K03076]
- Dvul_1340: protein translocase subunit yajC [K03210]
- Dvul_1917: protein translocase subunit yidC [K03217]
- Dvul_2156: protein translocase subunit secA [K03070; EC 7.4.2.8]
- Dvul_0317: signal recognition particle-docking protein FtsY [K03110]
- Dvul_2141: signal recognition particle subunit FFH/SRP54 (srp54) [K03106; EC 3.6.5.4]
- Dvul_1701: twin-arginine translocation protein, TatA/E family subunit [K03116]
- Dvul_1951: twin-arginine translocation protein, TatB subunit [K03117]
- Dvul_1952: Sec-independent protein translocase TatC [K03118]
